Gut microbiome atlas model msp_1217: Peptidoglycan biosynthesis
Organism: Eggerthella sp. CAG:1427 (metagenomic species pangenome msp_1217)
9 reactions.
The model file names no subsystems; reactions are grouped by the subsystem or pathway that their identifiers have in BiGG, VMH, KEGG or MetaCyc, so a group may be only a fragment of its pathway.

1. UDP-N-acetylmuramoyl-L-alanyl-D-glutamyl-L-lysine:alanyl-D-alanine, EC 6.3.2.10
   ATP + Ala-Ala + UDP-N-acetylmuramoyl-L-alanyl-D-glutamyl-L-lysine -> ADP + Phosphate + H+ + UDP-N-acetylmuramoyl-L-alanyl-D-glutamyl-L-lysyl-D-alanyl-D-alanine  (cytosol)

2. UDP-N-acetylmuramoyl-L-alanyl-D-glutamyl-L-lysine:alanyl-D-alanine, EC 6.3.2.10
   ATP + Ala-Ala + UDP-N-acetylmuramoyl-L-alanyl-gamma-D-glutamyl-L-lysine -> ADP + Phosphate + H+ + UDPMurAc(oyl-L-Ala-D-gamma-Glu-L-Lys-D-Ala-D-Ala)  (cytosol)

3. UDPMurAc(oyl-L-Ala-D-gamma-Glu-L-Lys-D-Ala-D-Ala):undecaprenyl-, EC 2.7.8.13
   Undecaprenylphosphate + UDPMurAc(oyl-L-Ala-D-gamma-Glu-L-Lys-D-Ala-D-Ala) <-> UMP + MurAc(oyl-L-Ala-D-gamma-Glu-L-Lys-D-Ala-D-Ala)-diphospho- undecaprenol  (cytosol)

4. UDPMurAc(oyl-L-Ala-D-gamma-Glu-L-Lys-D-Ala-D-Ala):undecaprenyl-, EC 2.7.8.13
   Undecaprenylphosphate + UDP-N-acetylmuramoyl-L-alanyl-D-glutamyl-6-carboxy-L-lysyl-D-alanyl- D-alanine <-> UMP + Undecaprenyl-diphospho-N-acetylmuramoyl-L-alanyl-D-glutamyl-meso-2-6-diaminopimeloyl-D-alanyl-D-alanine  (cytosol)

5. UDP-N-acetylglucosamine-N-acetylmuramyl-(pentapeptide)pyrophosphoryl-undecaprenol N-acetylglucosamine transferase, EC 2.4.1.227
   UDP-N-acetylglucosamine + Undecaprenyl-diphospho-N-acetylmuramoyl-L-alanyl-D-glutamyl-meso-2-6-diaminopimeloyl-D-alanyl-D-alanine <-> UDP + Undecaprenyl-diphospho-N-acetylmuramoyl--N-acetylglucosamine-L-ala-D-glu-meso-2-6-diaminopimeloyl-D-ala-D-ala  (cytosol)

6. UDP-N-acetylglucosamine-N-acetylmuramyl-(pentapeptide)pyrophosphoryl-undecaprenol N-acetylglucosamine transferase, EC 2.4.1.227
   UDP-N-acetylglucosamine + MurAc(oyl-L-Ala-D-gamma-Glu-L-Lys-D-Ala-D-Ala)-diphospho- undecaprenol <-> UDP + Undecaprenyl-diphospho-N-acetylmuramoyl-(N-acetylglucosamine)-L-alanyl-gamma-D-glutamyl-L-lysyl-D-alanyl-D-alanine  (cytosol)

7. Undecaprenyl-diphospho-N-acetylmuramoyl-(N-acetylglucosamine)-, EC 6.3.1.2
   ATP + NH3 + Undecaprenyl-diphospho-N-acetylmuramoyl-(N-acetylglucosamine)-L-alanyl-gamma-D-glutamyl-L-lysyl-D-alanyl-D-alanine -> ADP + Phosphate + H+ + Undecaprenyl-diphospho-N-acetylmuramoyl-(N-acetylglucosamine)-L-alanyl-D-isoglutaminyl-L-lysyl-D-alanyl-D-alanine  (cytosol)

8. ATP:undecaprenol phosphotransferase, EC 2.7.1.66
   ATP + Undecaprenol -> ADP + Undecaprenylphosphate  (cytosol)

9. Undecaprenyl-diphosphate phosphohydrolase, EC 3.6.1.27
   H2O + Bactoprenyl diphosphate -> Phosphate + H+ + Undecaprenylphosphate  (cytosol)